One subsystem of blankName (SysBioChalmers/Yarrowia_Multifactor), a genome-scale metabolic model of Yarrowia lipolytica CLIB122: 17 reactions and 9 genes.

1. dihydroneopterin aldolase
   7,8-dihydroneopterin [mitochondrion] + 45.6848 prot_Q6CI15 [cytoplasm] => 2-amino-6-(hydroxymethyl)-7,8-dihydropteridin-4-ol [mitochondrion] + glycolaldehyde [mitochondrion]
   Genes: YALI0A02541g

2. 2-amino-4-hydroxy-6-hydroxymethyldihydropteridine diphosphokinase
   2-amino-6-(hydroxymethyl)-7,8-dihydropteridin-4-ol [mitochondrion] + ATP [mitochondrion] + 25.9013 prot_Q6CI15 [cytoplasm] => H+_p+1 [mitochondrion] + (2-amino-4-hydroxy-7,8-dihydropteridin-6-yl)methyl trihydrogen diphosphate [mitochondrion] + AMP [mitochondrion]
   Genes: YALI0A02541g

3. dihydrofolate reductase
   NADPH [mitochondrion] + H+_p+1 [mitochondrion] + dihydrofolic acid [mitochondrion] + 0.0270973 prot_Q6CC38 [cytoplasm] => THF [mitochondrion] + NADP(+) [mitochondrion]
   Genes: YALI0C12771g

4. dihydropteroate synthase
   (2-amino-4-hydroxy-7,8-dihydropteridin-6-yl)methyl trihydrogen diphosphate [mitochondrion] + 4-aminobenzoate [mitochondrion] + 46.5695 prot_Q6CI15 [cytoplasm] => diphosphate [mitochondrion] + 7,8-dihydropteroate [mitochondrion]
   Genes: YALI0A02541g

5. dihydropteroate synthase
   2-amino-6-(hydroxymethyl)-7,8-dihydropteridin-4-ol [mitochondrion] + 4-aminobenzoate [mitochondrion] + 25.9013 prot_Q6CI15 [cytoplasm] => H2O [mitochondrion] + 7,8-dihydropteroate [mitochondrion]
   Genes: YALI0A02541g

6. dihydroneopterin monophosphate dephosphorylase
   H2O + 7,8-dihydroneopterin 3'-phosphate + 32.591 prot_Q6C3M9 => 7,8-dihydroneopterin + phosphate  (cytoplasm)
   Genes: YALI0E33495g

7. GTP cyclohydrolase I
   GTP + H2O + 15.9574 prot_Q6CHC2 => H+_p+1 + 7,8-dihydroneopterin 3'-triphosphate + formate  (cytoplasm)
   Genes: YALI0A10310g

8. tetrahydrofolate:L-glutamate gamma-ligase (ADP-forming) (reversible)
   H+_p+1 + ADP + phosphate + 5,6,7,8-tetrahydrofolyl-L-glutamic acid + 24.7618 prot_Q6CHD4 => ATP + THF + L-glutamate  (cytoplasm)
   Genes: YALI0A10032g

9. tetrahydrofolate:L-glutamate gamma-ligase (ADP-forming)
   ATP + THF + L-glutamate + 92.7342 prot_Q6CHD4 => H+_p+1 + ADP + phosphate + 5,6,7,8-tetrahydrofolyl-L-glutamic acid  (cytoplasm)
   Genes: YALI0A10032g

10. tetrahydrofolate:L-glutamate gamma-ligase (ADP-forming) (reversible)
   H+_p+1 + ADP + phosphate + 5,6,7,8-tetrahydrofolyl-L-glutamic acid + 4.77775 prot_Q6C4Q7 => ATP + THF + L-glutamate  (cytoplasm)
   Genes: YALI0E24497g

11. tetrahydrofolate:L-glutamate gamma-ligase (ADP-forming)
   ATP + THF + L-glutamate + 6.55137 prot_Q6C4Q7 => H+_p+1 + ADP + phosphate + 5,6,7,8-tetrahydrofolyl-L-glutamic acid  (cytoplasm)
   Genes: YALI0E24497g

12. dihydrofolate reductase
   H+_p+1 + NADPH + dihydrofolic acid + 0.0270973 prot_Q6CC38 => NADP(+) + THF  (cytoplasm)
   Genes: YALI0C12771g

13. dihydrofolate synthase
   ATP + 7,8-dihydropteroate + L-glutamate + 138.312 prot_Q6CHD4 => H+_p+1 + ADP + phosphate + dihydrofolic acid  (cytoplasm)
   Genes: YALI0A10032g

14. dihydrofolate synthase
   ATP + 7,8-dihydropteroate + L-glutamate + 6.55137 prot_Q6C4Q7 => H+_p+1 + ADP + phosphate + dihydrofolic acid  (cytoplasm)
   Genes: YALI0E24497g

15. alkaline phosphatase (dihydroneopterin)
   7,8-dihydroneopterin 3'-triphosphate + 3 H2O + 111.124 prot_Q6C1F6 => 2 H+_p+1 + 7,8-dihydroneopterin + 3 phosphate  (cytoplasm)
   Genes: YALI0F16709g

16. 4-amino-4-deoxychorismate synthase
   chorismate + L-glutamine + 3.0124 prot_Q6CHS7 => 4-amino-4-deoxychorismate + L-glutamate  (cytoplasm)
   Genes: YALI0A05379g

17. 4-aminobenzoate synthase
   4-amino-4-deoxychorismate + 0.520875 prot_Q6C8W9 => H+_p+1 + 4-aminobenzoate + pyruvate  (cytoplasm)
   Genes: YALI0D16269g

Genes: YALI0A10032g, YALI0E24497g, YALI0A02541g, YALI0F16709g, YALI0C12771g, YALI0E33495g, YALI0A10310g, YALI0A05379g, YALI0D16269g

Subsystem: Folate biosynthesis